1261059.4 (emmamglass/Gardnerella_Pangenome): Butanoate metabolism
Organism: Gardnerella pickettii JCP7659
4 reactions and 3 genes.
The model file names no subsystems; reactions are grouped by the subsystem or pathway that their identifiers have in BiGG, VMH, KEGG or MetaCyc, so a group may be only a fragment of its pathway.
The model names genes by KEGG entries, such as gvh:HMPREF9231_0570. These are probably homologs, not this organism's own genes.

1. 4-Hydroxybutanoate:NAD+ oxidoreductase (rxn38972_c), EC 1.1.1.61, 1.2.1.16
   4-Oxobutanoate + NADH + H+ <-> 4-Hydroxybutanoate + NAD  (cytosol)
   Genes: gvh:HMPREF9231_0570

2. rxn02527 (rxn02527_c), EC 1.1.1.-
   Butanal + NADH + H+ <-> n-Butanol + NAD  (cytosol)
   Genes: asx:CDL62_16360

3. ENZRXN-201-RXN (rxn19673_c), EC 1.1.1.-
   NADPH + H+ + Butanal <-> NADP + n-Butanol  (cytosol)
   Genes: asx:CDL62_16360

4. butanal dehydrogenase (rxn34627_c), EC 1.2.1.10, 1.2.1.57, 1.2.1.87
   NAD + CoA + Butanal <-> Butyryl-CoA + NADH + H+  (cytosol)
   Genes: gvh:HMPREF9231_0240